380_genome (pavan-kumar-s/community_modelling): L-arginine degradation IV (arginine decarboxylase/agmatine deiminase pathway)
Organism: an organism or community that the file does not name
3 reactions and 3 genes.

- H+ + L-Arginine -> CO2 + Agmatine in the cytosol. L-arginine carboxy-lyase (agmatine-forming) (EC 4.1.1.19), encoded by NODE_13_15993_17426.
- H2O + Agmatine -> NH3 + N-Carbamoylputrescine in the cytosol. Agmatine iminohydrolase (EC 3.5.3.12), encoded by NODE_13_20914_21993.
- H2O + 2 H+ + N-Carbamoylputrescine -> CO2 + NH3 + Putrescine in the cytosol. N-Carbamoylputrescine amidohydrolase (EC 3.5.1.53), encoded by NODE_13_22007_22864.